Cardiolipin Biosynthesis CL(i-14:0/a-13:0/a-17:0/a-25:0) (SMP0060889, PW061839)

Organism: Homo sapiens
Category: Disease

Description
Cardiolipin (CL) is an important component of the inner mitochondrial membrane where it constitutes about 20% of the total lipid composition. It is essential for the optimal function of numerous enzymes that are involved in mitochondrial energy metabolism. (Wikipedia) Cardiolipin biosynthesis occurs mainly in the mitochondria, but there also exists an alternative synthesis route for CDP-diacylglycerol that takes place in the endoplasmic reticulum. This second route may supplement this pathway. All membrane-localized enzymes are coloured dark green in the image. First, dihydroxyacetone phosphate (or glycerone phosphate) from glycolysis is used by the cytosolic enzyme glycerol-3-phosphate dehydrogenase [NAD(+)] to synthesize sn-glycerol 3-phosphate. Second, the mitochondrial outer membrane enzyme glycerol-3-phosphate acyltransferase esterifies an acyl-group to the sn-1 position of sn-glycerol 3-phosphate to form 1-acyl-sn-glycerol 3-phosphate (lysophosphatidic acid or LPA). Third, the enzyme 1-acyl-sn-glycerol-3-phosphate acyltransferase converts LPA into phosphatidic acid (PA or 1,2-diacyl-sn-glycerol 3-phosphate) by esterifying an acyl-group to the sn-2 position of the glycerol backbone. PA is then transferred to the inner mitochondrial membrane to continue cardiolipin synthesis. Fourth, magnesium-dependent phosphatidate cytidylyltransferase catalyzes the conversion of PA into CDP-diacylglycerol. Fifth, CDP-diacylglycerol--glycerol-3-phosphate 3-phosphatidyltransferase synthesizes phosphatidylglycerophosphate (PGP). Sixth, phosphatidylglycerophosphatase and protein-tyrosine phosphatase dephosphorylates PGP to form phosphatidylglycerol (PG). Last, cardiolipin synthase catalyzes the synthesis of cardiolipin by transferring a phosphatidyl group from a second CDP-diacylglycerol to PG. It requires a divalent metal cation cofactor. Newly synthesized cardiolipins undergo remodeling, a process carried out by the enzyme tafazzin. A mutated tafazzin gene disrupts this post-synthetic remodeling and causes Barth syndrome (BTHS), an X-linked human disease (PMID: 16973164). BTHS patients seem to lack acyl specificity and consequently, many potential cardiolipin species can exist (PMID: 16226238).

Reactions and transport
1. NADH + Dihydroxyacetone phosphate + Hydrogen Ion => NAD + Glycerol 3-phosphate; enzyme: Glycerol-3-phosphate dehydrogenase [NAD(+)], cytoplasmic (GPD1)
2. Isotetradecanoyl-CoA + Glycerol 3-phosphate => Coenzyme A + LPA(i-14:0/0:0); enzyme: Glycerol-3-phosphate acyltransferase 1, mitochondrial (GPAM)
3. LPA(i-14:0/0:0) + Anteisotridecanoyl-CoA => Coenzyme A + PA(i-14:0/a-13:0); enzyme: 1-acyl-sn-glycerol-3-phosphate acyltransferase epsilon (AGPAT5)
4. Cytidine triphosphate + PA(i-14:0/a-13:0) => CDP-DG(i-14:0/a-13:0) + Pyrophosphate; enzyme: Phosphatidate cytidylyltransferase 2 (CDS2); EC 2.7.7.41
5. CDP-DG(i-14:0/a-13:0) + Glycerol 3-phosphate => Cytidine monophosphate + PGP(i-14:0/a-13:0); enzyme: CDP-diacylglycerol--glycerol-3-phosphate 3-phosphatidyltransferase, mitochondrial (PGS1); EC 2.7.8.5
6. Water + PGP(i-14:0/a-13:0) => PG(i-14:0/a-13:0) + Phosphate; enzyme: Phosphatidylglycerophosphatase and protein-tyrosine phosphatase 1 (PTPMT1)
7. PG(i-14:0/a-13:0) + CDP-DG(a-17:0/a-25:0) => Cytidine monophosphate + CL(i-14:0/a-13:0/a-17:0/a-25:0); enzyme: Cardiolipin synthase (CRLS1)

Linked pathways
Glycolysis via Dihydroxyacetone phosphate

Proteins
Phosphatidate cytidylyltransferase 2 (CDS2, O95674); Cardiolipin synthase (CRLS1, Q9UJA2); CDP-diacylglycerol--glycerol-3-phosphate 3-phosphatidyltransferase, mitochondrial (PGS1, Q32NB8); Glycerol-3-phosphate acyltransferase 1, mitochondrial (GPAM, Q9HCL2); Glycerol-3-phosphate dehydrogenase [NAD(+)], cytoplasmic (GPD1, P21695); Phosphatidylglycerophosphatase and protein-tyrosine phosphatase 1 (PTPMT1, Q8WUK0); 1-acyl-sn-glycerol-3-phosphate acyltransferase epsilon (AGPAT5, Q9NUQ2)

Metabolites
Anteisotridecanoyl-CoA; CDP-DG(a-17:0/a-25:0); CDP-DG(i-14:0/a-13:0); CL(i-14:0/a-13:0/a-17:0/a-25:0); Coenzyme A; Cytidine monophosphate; Cytidine triphosphate; Dihydroxyacetone phosphate; Glycerol 3-phosphate; Hydrogen Ion; Isotetradecanoyl-CoA; LPA(i-14:0/0:0); NAD; NADH; PA(i-14:0/a-13:0); PG(i-14:0/a-13:0); PGP(i-14:0/a-13:0); Phosphate; Pyrophosphate; Water

References
PMID 16678169, PMID 21173190, PMID 22409430, PMID 18238778, PMID 16460752, PMID 24549054, PMID 7772607, PMID 14702039, PMID 17974005